pentosephosphatepathway(oxidativebranch) in an organism or community that the file does not name
Subsystem of Core_model_1_0_0_alpha (Toepfer-Lab/C3-C4_spectrum), a genome-scale metabolic model of an organism or community that the file does not name. It holds 6 reactions.

- GLC-6-P + NADP => H+ + NADPH + D-6-P-GLUCONO-DELTA-LACTONE in the cytoplasm. GLU6PDEHYDROG-RXN:Glucose-6-phosphate 1-dehydrogenase (EC 1.1.1.49), no gene assigned.
- H2O + D-6-P-GLUCONO-DELTA-LACTONE => H+ + D-gluconate 6-phosphate in the cytoplasm. 6PGLUCONOLACT-RXN:NIL (EC 3.1.1.31), no gene assigned.
- D-gluconate 6-phosphate + NADP => RIBULOSE-5P + CARBON-DIOXIDE + NADPH in the cytoplasm. 6PGLUCONDEHYDROG-RXN:Phosphogluconate dehydrogenase (decarboxylating) (EC 1.1.1.44), no gene assigned.
- NADP + GLC-6-P => H+ + NADPH + D-6-P-GLUCONO-DELTA-LACTONE in the plastid. GLU6PDEHYDROG-RXN:Glucose-6-phosphate 1-dehydrogenase (EC 1.1.1.49), no gene assigned.
- H2O + D-6-P-GLUCONO-DELTA-LACTONE => D-gluconate 6-phosphate + H+ in the plastid. 6PGLUCONOLACT-RXN:NIL (EC 3.1.1.31), no gene assigned.
- NADP + D-gluconate 6-phosphate => RIBULOSE-5P + CARBON-DIOXIDE + NADPH in the plastid. 6PGLUCONDEHYDROG-RXN:Phosphogluconate dehydrogenase (decarboxylating) (EC 1.1.1.44), no gene assigned.